alpha-Linolenic acid metabolism in Secundilactobacillus odoratitofui DSM 19909 = JCM 15043
Subsystem of Lactobacillus odoratitofui DSM 19909 = JCM 15043 (Tjmoutinho/Lactobacillus), a genome-scale metabolic model of Secundilactobacillus odoratitofui DSM 19909 = JCM 15043. It holds 3 reactions and 3 genes.
The model file names no subsystems; reactions are grouped by the subsystem or pathway that their identifiers have in BiGG, VMH, KEGG or MetaCyc, so a group may be only a fragment of its pathway.

- NAD + 3-Hydroxy-OPC8-CoA ⇌ NADH + H+ + 3-Oxo-OPC8-CoA in the cytosol. rxn07680 (EC 1.1.1.211, 1.1.1.35), encoded by 1423776_._3_._peg_._1031 or 1423776_._3_._peg_._2573 or 1423776_._3_._peg_._2574.
- NAD + 3-Hydroxy-OPC4-CoA ⇌ NADH + H+ + 3-Oxo-OPC4-CoA in the cytosol. rxn07688 (EC 1.1.1.211, 1.1.1.35), encoded by 1423776_._3_._peg_._1031 or 1423776_._3_._peg_._2573 or 1423776_._3_._peg_._2574.
- NAD + 3-Hydroxy-OPC6-CoA ⇌ NADH + H+ + 3-Oxo-OPC6-CoA in the cytosol. rxn07684 (EC 1.1.1.211, 1.1.1.35), encoded by 1423776_._3_._peg_._1031 or 1423776_._3_._peg_._2573 or 1423776_._3_._peg_._2574.

Genes: 1423776_._3_._peg_._1031, 1423776_._3_._peg_._2573, 1423776_._3_._peg_._2574